# Metabolic pathways - Paenibacillus lautus (part 3 of 8)
KEGG pathway plw01100
Organism: Paenibacillus lautus (Prokaryotes > Bacteria > Bacilli > Paenibacillus)
The steps and any description are KEGG's general ones. This genome's genes are matched to them by orthology.

Galacturonate degradation, bacteria, galacturonate => pyruvate + glyceraldehyde-3P (module M00631, complete in this genome):
5) 2-Dehydro-3-deoxy-6-phospho-D-gluconate <=> Pyruvate + D-Glyceraldehyde 3-phosphate. 2-Dehydro-3-deoxy-6-phospho-D-gluconate <=> D-Glyceraldehyde 3-phosphate + Pyruvate (R05605, EC 4.1.2.14). Catalysed by 2-dehydro-3-deoxyphosphogluconate aldolase / (4S)-4-hydroxy-2-oxoglutarate aldolase: eda (D5F53_02095), eda (D5F53_04735), eda (D5F53_05980).

Molybdenum cofactor biosynthesis, GTP => molybdenum cofactor (module M00880, complete in this genome):
1) GTP <=> (8S)-3',8-Cyclo-7,8-dihydroguanosine 5'-triphosphate. GTP + S-Adenosyl-L-methionine + Reduced acceptor <=> (8S)-3',8-Cyclo-7,8-dihydroguanosine 5'-triphosphate + 5'-Deoxyadenosine + L-Methionine + Acceptor (R09394, EC 4.1.99.22). Catalysed by GTP 3',8-cyclase: D5F53_08590, moaA (D5F53_32085).
2) (8S)-3',8-Cyclo-7,8-dihydroguanosine 5'-triphosphate <=> Precursor Z. (8S)-3',8-Cyclo-7,8-dihydroguanosine 5'-triphosphate + H2O <=> Precursor Z + Diphosphate (R11372, EC 4.6.1.17). Catalysed by cyclic pyranopterin monophosphate synthase: moaC (D5F53_03465).
3) Precursor Z <=> Molybdopterin. Precursor Z + 2 Thiocarboxy-[sulfur-carrier protein] <=> Molybdopterin + 2 Sulfur-carrier protein (R09395, EC 2.8.1.12). Catalysed by MoaE-MoaD fusion protein: moaD (D5F53_05075).
4) Molybdopterin <=> Adenylated molybdopterin. ATP + Molybdopterin <=> Diphosphate + Adenylated molybdopterin (R09726, EC 2.7.7.75). Catalysed by molybdopterin adenylyltransferase: D5F53_09780; molybdopterin adenylyltransferase: D5F53_03470.
5) Adenylated molybdopterin <=> Molybdoenzyme molybdenum cofactor. Adenylated molybdopterin + Molybdate <=> Molybdoenzyme molybdenum cofactor + AMP + H2O (R09735, EC 2.10.1.1). Catalysed by molybdopterin molybdotransferase: D5F53_17485.

Adenine ribonucleotide biosynthesis, IMP => ADP,ATP (module M00049, complete in this genome):
1) IMP <=> N6-(1,2-Dicarboxyethyl)-AMP. GTP + IMP + L-Aspartate <=> GDP + Orthophosphate + N6-(1,2-Dicarboxyethyl)-AMP (R01135, EC 6.3.4.4). Catalysed by adenylosuccinate synthase: D5F53_02945, D5F53_30160.
2) N6-(1,2-Dicarboxyethyl)-AMP <=> AMP. N6-(1,2-Dicarboxyethyl)-AMP <=> Fumarate + AMP (R01083, EC 4.3.2.2). Catalysed by adenylosuccinate lyase: D5F53_24885.
3) AMP <=> ADP. ATP + AMP <=> 2 ADP (R00127, EC 2.7.4.3). Catalysed by adenylate kinase: D5F53_01250.
4) ADP <=> ATP. ATP + NDP <=> ADP + Nucleoside triphosphate (R00331, EC 2.7.4.6). Catalysed by nucleoside-diphosphate kinase: D5F53_18640.

Polyamine biosynthesis, arginine => agmatine => putrescine => spermidine (module M00133, complete in this genome):
1) L-Arginine <=> Agmatine. L-Arginine <=> Agmatine + CO2 (R00566, EC 4.1.1.19). Catalysed by arginine decarboxylase: D5F53_20160.
2) Agmatine <=> Putrescine. Agmatine + H2O <=> Putrescine + Urea (R01157, EC 3.5.3.11). Catalysed by agmatinase: speB (D5F53_29120).
3) New starting compound: S-Adenosyl-L-methionine <=> S-Adenosylmethioninamine. Reaction R00178 (speD, D5F53_22145), as in step 2 of module M00034.
4) S-Adenosylmethioninamine + Putrescine <=> Spermidine. Reaction R01920 (D5F53_29125), as in step 3 of module M00034.

Formaldehyde assimilation, ribulose monophosphate pathway (module M00345, complete in this genome):
1) D-Ribulose 5-phosphate + Formaldehyde <=> D-arabino-Hex-3-ulose 6-phosphate (R05338, EC 4.1.2.43). Catalysed by 3-hexulose-6-phosphate synthase: hxlA (D5F53_10835).
2) D-arabino-Hex-3-ulose 6-phosphate <=> D-Fructose 6-phosphate (R05339, EC 5.3.1.27). Catalysed by 6-phospho-3-hexuloisomerase: hxlB (D5F53_10840).
3) D-Fructose 6-phosphate <=> D-Fructose 1,6-bisphosphate. Reaction R00756 (pfkA), as in step 3 of module M00001.
4) D-Fructose 1,6-bisphosphate <=> D-Glyceraldehyde 3-phosphate. Reaction R01068 (D5F53_09820, fba), as in step 4 of module M00001.

Glycine cleavage system (module M00621, complete in this genome):
1) Glycine + Lipoylprotein <=> [Protein]-S8-aminomethyldihydrolipoyllysine + CO2 (R03425, EC 1.4.4.2). Catalysed by glycine cleavage system P protein (glycine dehydrogenase) subunit 1: D5F53_12000; glycine cleavage system P protein (glycine dehydrogenase) subunit 2: D5F53_11995.
2) [Protein]-S8-aminomethyldihydrolipoyllysine + Tetrahydrofolate <=> Dihydrolipoylprotein + 5,10-Methylenetetrahydrofolate + Ammonia (R04125, EC 2.1.2.10). Catalysed by glycine cleavage system T protein (aminomethyltransferase): gcvT (D5F53_12005).
3) Dihydrolipoylprotein <=> Lipoylprotein. Dihydrolipoylprotein + NAD+ <=> Lipoylprotein + NADH + H+ (R03815, EC 1.8.1.4). Catalysed by dihydrolipoyl dehydrogenase: lpdA.
4) From the substrate of step 2: Glycine + Tetrahydrofolate <=> Ammonia + 5,10-Methylenetetrahydrofolate. Glycine + Tetrahydrofolate + NAD+ <=> 5,10-Methylenetetrahydrofolate + Ammonia + CO2 + NADH + H+ (R01221, EC 1.4.1.27). Catalysed by glycine cleavage system P protein (glycine dehydrogenase) subunit 1: D5F53_12000; glycine cleavage system P protein (glycine dehydrogenase) subunit 2: D5F53_11995; dihydrolipoyl dehydrogenase: lpdA; glycine cleavage system T protein (aminomethyltransferase): gcvT; glycine cleavage system H protein: gcvH (D5F53_12010).

Galactose degradation, Leloir pathway, galactose => alpha-D-glucose-1P (module M00632, complete in this genome):
1) D-Galactose <=> alpha-D-Galactose (R10619, EC 5.1.3.3). Catalysed by aldose 1-epimerase: D5F53_02650, D5F53_06165, D5F53_08820, D5F53_23090.
2) alpha-D-Galactose <=> alpha-D-Galactose 1-phosphate. ATP + alpha-D-Galactose <=> ADP + alpha-D-Galactose 1-phosphate (R01092, EC 2.7.1.6). Catalysed by galactokinase: D5F53_21555.
3) alpha-D-Galactose 1-phosphate + UDP-glucose <=> UDP-alpha-D-galactose + D-Glucose 1-phosphate. UDP-glucose + alpha-D-Galactose 1-phosphate <=> D-Glucose 1-phosphate + UDP-alpha-D-galactose (R00955, EC 2.7.7.12). Catalysed by UDPglucose--hexose-1-phosphate uridylyltransferase: D5F53_21545.
4) UDP-alpha-D-galactose <=> UDP-glucose. UDP-glucose <=> UDP-alpha-D-galactose (R00291, EC 5.1.3.2). Catalysed by UDP-glucose 4-epimerase: D5F53_17220, galE (D5F53_21550).

Leucine biosynthesis, 2-oxoisovalerate => 2-oxoisocaproate (module M00432, complete in this genome):
1) 3-Methyl-2-oxobutanoic acid + Acetyl-CoA <=> alpha-Isopropylmalate. alpha-Isopropylmalate + CoA <=> Acetyl-CoA + 3-Methyl-2-oxobutanoic acid + H2O (R01213, EC 2.3.3.13). Catalysed by 2-isopropylmalate synthase: D5F53_03450, D5F53_04285, D5F53_06355, D5F53_07235.
2) alpha-Isopropylmalate => (2R,3S)-3-Isopropylmalate. alpha-Isopropylmalate <=> 2-Isopropylmaleate + H2O (R03968, EC 4.2.1.33). Catalysed by 3-isopropylmalate/(R)-2-methylmalate dehydratase large subunit: leuC (D5F53_18290); 3-isopropylmalate/(R)-2-methylmalate dehydratase small subunit: leuD (D5F53_18285). Then: (2R,3S)-3-Isopropylmalate <=> 2-Isopropylmaleate + H2O (R04001, EC 4.2.1.33). Catalysed by 3-isopropylmalate/(R)-2-methylmalate dehydratase large subunit: leuC; 3-isopropylmalate/(R)-2-methylmalate dehydratase small subunit: leuD.
3) (2R,3S)-3-Isopropylmalate <=> 4-Methyl-2-oxopentanoate. (2R,3S)-3-Isopropylmalate + NAD+ <=> (2S)-2-Isopropyl-3-oxosuccinate + NADH + H+ (R04426, EC 1.1.1.85). Catalysed by 3-isopropylmalate dehydrogenase: leuB (D5F53_04300). Then: 4-Methyl-2-oxopentanoate + CO2 <=> (2S)-2-Isopropyl-3-oxosuccinate (R01652). Non-enzymatic.

Fatty acid biosynthesis, initiation (module M00082, complete in this genome):
1) Acetyl-CoA <=> Malonyl-CoA. ATP + Acetyl-CoA + HCO3- <=> ADP + Orthophosphate + Malonyl-CoA (R00742, EC 6.4.1.2). Catalysed by acetyl-CoA carboxylase, biotin carboxylase subunit: accC (D5F53_19145); acetyl-CoA carboxylase carboxyl transferase subunit alpha: D5F53_05245; acetyl-CoA carboxylase carboxyl transferase subunit beta: D5F53_05240; acetyl-CoA carboxylase biotin carboxyl carrier protein: accB (D5F53_19150).
2) Malonyl-CoA <=> Malonyl-[acyl-carrier protein]. Malonyl-CoA + Acyl-carrier protein <=> CoA + Malonyl-[acyl-carrier protein] (R01626, EC 2.3.1.39). Catalysed by [acyl-carrier-protein] S-malonyltransferase: fabD (D5F53_09035).
3) From the substrate of step 1: Acetyl-CoA <=> Acetyl-[acyl-carrier protein]. Reaction R01624. No gene is listed for this step.
4) Acetyl-[acyl-carrier protein] + Malonyl-[acyl-carrier protein] <=> Acetoacetyl-[acp]. Reaction R04355 (fabF), as in step 1 of module M00083.
Alternative to steps 3-4: Acetyl-CoA + Malonyl-[acyl-carrier protein] <=> Acetoacetyl-[acp]. Acetyl-CoA + Malonyl-[acyl-carrier protein] <=> Acetoacetyl-[acp] + CoA + CO2 (R10707, EC 2.3.1.180). Catalysed by 3-oxoacyl-[acyl-carrier-protein] synthase III: D5F53_09030, D5F53_25020.

dTDP-L-Rha biosynthesis, Glc-1P => dTDP-L-Rha (module M00793, complete in this genome):
1) D-Glucose 1-phosphate <=> dTDP-glucose. dTTP + D-Glucose 1-phosphate <=> Diphosphate + dTDP-glucose (R02328, EC 2.7.7.24). Catalysed by glucose-1-phosphate thymidylyltransferase: D5F53_00820, D5F53_22460.
2) dTDP-glucose <=> dTDP-4-oxo-6-deoxy-D-glucose. dTDP-glucose <=> dTDP-4-oxo-6-deoxy-D-glucose + H2O (R06513, EC 4.2.1.46). Catalysed by dTDP-glucose 4,6-dehydratase: rfbB (D5F53_00830).
3) dTDP-4-oxo-6-deoxy-D-glucose <=> dTDP-4-dehydro-beta-L-rhamnose (R06514, EC 5.1.3.13). Catalysed by dTDP-4-dehydrorhamnose 3,5-epimerase: rfbC (D5F53_00825).
4) dTDP-4-dehydro-beta-L-rhamnose <=> dTDP-L-rhamnose. dTDP-L-rhamnose + NADP+ <=> dTDP-4-dehydro-beta-L-rhamnose + NADPH + H+ (R02777, EC 1.1.1.133). Catalysed by dTDP-4-dehydrorhamnose reductase: rfbD (D5F53_00835), D5F53_22405.

Glycogen biosynthesis, glucose-1P => glycogen/starch (module M00854, complete in this genome):
1) D-Glucose 1-phosphate <=> UDP-glucose. UTP + D-Glucose 1-phosphate <=> Diphosphate + UDP-glucose (R00289, EC 2.7.7.9). Catalysed by UTP--glucose-1-phosphate uridylyltransferase: galU (D5F53_00775), galU (D5F53_28040).
2) UDP-glucose <=> Amylose. Reaction R00292. No gene is listed for this step.
3) From the substrate of step 1: D-Glucose 1-phosphate <=> ADP-glucose. ATP + D-Glucose 1-phosphate <=> Diphosphate + ADP-glucose (R00948, EC 2.7.7.27). Catalysed by glucose-1-phosphate adenylyltransferase: D5F53_17555, glgD (D5F53_22295), D5F53_22300.
4) ADP-glucose <=> Amylose. ADP-glucose + Amylose <=> ADP + Amylose (R02421, EC 2.4.1.21). Catalysed by starch synthase: glgA (D5F53_17545).
5) Amylose <=> Starch (R02110, EC 2.4.1.18). Catalysed by 1,4-alpha-glucan branching enzyme: glgB (D5F53_17550).

Lipoic acid biosynthesis, plants and bacteria, octanoyl-ACP => dihydrolipoyl-E2/H (module M00881, complete in this genome):
1) Octanoyl-[acp] <=> [Lipoyl-carrier protein E2]-N6-octanoyl-L-lysine. Octanoyl-[acp] + Lipoyl-carrier protein E2 <=> [Lipoyl-carrier protein E2]-N6-octanoyl-L-lysine + Acyl-carrier protein (R12427, EC 2.3.1.181). Catalysed by lipoyl(octanoyl) transferase: lipB (D5F53_19005).
2) [Lipoyl-carrier protein E2]-N6-octanoyl-L-lysine <=> Enzyme N6-(dihydrolipoyl)lysine. [Lipoyl-carrier protein E2]-N6-octanoyl-L-lysine + [Fe-S] cluster scaffold protein carrying a [4Fe-4S]2+ cluster + 2 S-Adenosyl-L-methionine + 2 Reduced [2Fe-2S] ferredoxin + 8 H+ <=> Enzyme N6-(dihydrolipoyl)lysine + [Fe-S] cluster scaffold protein + 2 Hydrogen sulfide + 4 Fe2+ + 2 L-Methionine + 2 5'-Deoxyadenosine + 2 Oxidized [2Fe-2S] ferredoxin (R12423, EC 2.8.1.8). Catalysed by lipoyl synthase: lipA (D5F53_02585).
3) From the substrate of step 1: Octanoyl-[acp] <=> [Glycine cleavage system H]-N6-octanoyl-L-lysine. Octanoyl-[acp] + Glycine cleavage system H <=> [Glycine cleavage system H]-N6-octanoyl-L-lysine + Acyl-carrier protein (R12428, EC 2.3.1.181). Catalysed by lipoyl(octanoyl) transferase: lipB.
4) [Glycine cleavage system H]-N6-octanoyl-L-lysine <=> Dihydrolipoylprotein. [Glycine cleavage system H]-N6-octanoyl-L-lysine + [Fe-S] cluster scaffold protein carrying a [4Fe-4S]2+ cluster + 2 S-Adenosyl-L-methionine + 2 Reduced [2Fe-2S] ferredoxin + 8 H+ <=> Dihydrolipoylprotein + [Fe-S] cluster scaffold protein + 2 Hydrogen sulfide + 4 Fe2+ + 2 L-Methionine + 2 5'-Deoxyadenosine + 2 Oxidized [2Fe-2S] ferredoxin (R12424, EC 2.8.1.8). Catalysed by lipoyl synthase: lipA.

Proline metabolism (module M00972, complete in this genome):
1) L-Ornithine <=> L-Glutamate 5-semialdehyde. L-Ornithine + 2-Oxoglutarate <=> L-Glutamate 5-semialdehyde + L-Glutamate (R00667, EC 2.6.1.13). Catalysed by ornithine--oxo-acid transaminase: D5F53_19675.
2) L-Glutamate 5-semialdehyde <=> (S)-1-Pyrroline-5-carboxylate. L-Glutamate 5-semialdehyde <=> (S)-1-Pyrroline-5-carboxylate + H2O (R03314). Non-enzymatic.
3) (S)-1-Pyrroline-5-carboxylate <=> L-Proline. L-Proline + NAD+ <=> (S)-1-Pyrroline-5-carboxylate + NADH + H+ (R01248, EC 1.5.1.2). Catalysed by pyrroline-5-carboxylate reductase: proC (D5F53_18325). Alternatively: L-Proline + NADP+ <=> (S)-1-Pyrroline-5-carboxylate + NADPH + H+ (R01251, EC 1.5.1.2). Catalysed by pyrroline-5-carboxylate reductase: proC.
4) L-Proline <=> (S)-1-Pyrroline-5-carboxylate. L-Proline + Quinone <=> (S)-1-Pyrroline-5-carboxylate + Hydroquinone (R01253, EC 1.5.5.2). Catalysed by proline dehydrogenase: D5F53_22930, D5F53_27400.

Thiamine salvage pathway, HMP/HET => TMP (module M00899, complete in this genome):
1) 5-(2-Hydroxyethyl)-4-methylthiazole <=> 4-Methyl-5-(2-phosphooxyethyl)thiazole. ATP + 5-(2-Hydroxyethyl)-4-methylthiazole <=> ADP + 4-Methyl-5-(2-phosphooxyethyl)thiazole (R04448, EC 2.7.1.50). Catalysed by hydroxyethylthiazole kinase: D5F53_24005.
2) New starting compound: 4-Amino-5-hydroxymethyl-2-methylpyrimidine <=> 4-Amino-2-methyl-5-(phosphooxymethyl)pyrimidine. ATP + 4-Amino-5-hydroxymethyl-2-methylpyrimidine <=> ADP + 4-Amino-2-methyl-5-(phosphooxymethyl)pyrimidine (R03471, EC 2.7.1.49). Catalysed by hydroxymethylpyrimidine/phosphomethylpyrimidine kinase: thiD (D5F53_24000).
3) 4-Amino-2-methyl-5-(phosphooxymethyl)pyrimidine <=> 4-Amino-5-hydroxymethyl-2-methylpyrimidine diphosphate. ATP + 4-Amino-2-methyl-5-(phosphooxymethyl)pyrimidine <=> ADP + 4-Amino-5-hydroxymethyl-2-methylpyrimidine diphosphate (R04509, EC 2.7.4.7). Catalysed by hydroxymethylpyrimidine/phosphomethylpyrimidine kinase: thiD.
4) 4-Amino-5-hydroxymethyl-2-methylpyrimidine diphosphate + 4-Methyl-5-(2-phosphooxyethyl)thiazole <=> Thiamin monophosphate. 4-Amino-5-hydroxymethyl-2-methylpyrimidine diphosphate + 4-Methyl-5-(2-phosphooxyethyl)thiazole <=> Diphosphate + Thiamin monophosphate (R03223, EC 2.5.1.3). Catalysed by thiamine-phosphate pyrophosphorylase: D5F53_23995.

Serine biosynthesis, glycerate-3P => serine (module M00020, complete in this genome):
1) 3-Phospho-D-glycerate <=> 3-Phosphonooxypyruvate. 3-Phospho-D-glycerate + NAD+ <=> 3-Phosphonooxypyruvate + NADH + H+ (R01513, EC 1.1.1.95). Catalysed by D-3-phosphoglycerate dehydrogenase / 2-oxoglutarate reductase: D5F53_12330, D5F53_18805.
2) 3-Phosphonooxypyruvate <=> O-Phospho-L-serine. O-Phospho-L-serine + 2-Oxoglutarate <=> 3-Phosphonooxypyruvate + L-Glutamate (R04173, EC 2.6.1.52). Catalysed by phosphoserine aminotransferase: serC (D5F53_04605).
3) O-Phospho-L-serine <=> L-Serine. O-Phospho-L-serine + H2O <=> L-Serine + Orthophosphate (R00582, EC 3.1.3.3). Catalysed by phosphoserine phosphatase: D5F53_17795.

C10-C20 isoprenoid biosynthesis, bacteria (module M00364, complete in this genome):
1) Dimethylallyl diphosphate + Isopentenyl diphosphate <=> Geranyl diphosphate. Dimethylallyl diphosphate + Isopentenyl diphosphate <=> Diphosphate + Geranyl diphosphate (R01658, EC 2.5.1.1). Catalysed by geranylgeranyl diphosphate synthase, type II: D5F53_19105.
2) Geranyl diphosphate + Isopentenyl diphosphate <=> trans,trans-Farnesyl diphosphate. Geranyl diphosphate + Isopentenyl diphosphate <=> Diphosphate + trans,trans-Farnesyl diphosphate (R02003, EC 2.5.1.10). Catalysed by geranylgeranyl diphosphate synthase, type II: D5F53_19105.
3) trans,trans-Farnesyl diphosphate + Isopentenyl diphosphate <=> Geranylgeranyl diphosphate. trans,trans-Farnesyl diphosphate + Isopentenyl diphosphate <=> Diphosphate + Geranylgeranyl diphosphate (R02061, EC 2.5.1.29). Catalysed by geranylgeranyl diphosphate synthase, type II: D5F53_19105.

Proline biosynthesis, glutamate => proline (module M00015, complete in this genome):
1) L-Glutamate <=> L-Glutamyl 5-phosphate. ATP + L-Glutamate <=> ADP + L-Glutamyl 5-phosphate (R00239, EC 2.7.2.11). Catalysed by glutamate 5-kinase: D5F53_18315.
2) L-Glutamyl 5-phosphate <=> L-Glutamate 5-semialdehyde. L-Glutamate 5-semialdehyde + Orthophosphate + NADP+ <=> L-Glutamyl 5-phosphate + NADPH + H+ (R03313, EC 1.2.1.41). Catalysed by glutamate-5-semialdehyde dehydrogenase: D5F53_18320.
3) L-Glutamate 5-semialdehyde <=> (S)-1-Pyrroline-5-carboxylate. L-Glutamate 5-semialdehyde <=> (S)-1-Pyrroline-5-carboxylate + H2O (R03314). Non-enzymatic.
4) (S)-1-Pyrroline-5-carboxylate <=> L-Proline. Reaction R01251 (proC), as in step 3 of module M00972.

Assimilatory nitrate reduction, nitrate => ammonia (module M00531, complete in this genome):
1) Nitrate <=> Nitrite. Nitrite + Acceptor + H2O <=> Nitrate + Reduced acceptor (R00798, EC 1.7.99.-). Catalysed by nitrate reductase / nitrite oxidoreductase, alpha subunit: D5F53_19755; nitrate reductase / nitrite oxidoreductase, beta subunit: narH (D5F53_19750); assimilatory nitrate reductase catalytic subunit: D5F53_17090; nitrate reductase gamma subunit: narI (D5F53_19740).
2) Nitrite <=> Ammonia. Ammonia + 3 NAD+ + 2 H2O <=> Nitrite + 3 NADH + 3 H+ (R00787, EC 1.7.1.4). Catalysed by nitrite reductase [NAD(P)H] small subunit: nirD (D5F53_16725), nirD (D5F53_19350); nitrite reductase [NAD(P)H] large subunit: D5F53_16730, D5F53_17095, D5F53_19355. Alternatively: Ammonia + 3 NADP+ + 2 H2O <=> Nitrite + 3 NADPH + 3 H+ (R00789, EC 1.7.1.4). Catalysed by nitrite reductase [NAD(P)H] small subunit: nirD; nitrite reductase [NAD(P)H] large subunit: D5F53_16730, D5F53_17095, D5F53_19355.

Pyruvate oxidation, pyruvate => acetyl-CoA (module M00307, complete in this genome):
1) Pyruvate + Thiamin diphosphate => 2-(alpha-Hydroxyethyl)thiamine diphosphate. Pyruvate + Thiamin diphosphate <=> 2-(alpha-Hydroxyethyl)thiamine diphosphate + CO2 (R00014, EC 1.2.4.1, 2.2.1.6). Catalysed by pyruvate dehydrogenase E1 component subunit alpha: pdhA (D5F53_17635); pyruvate dehydrogenase E1 component subunit beta: D5F53_17630; acetolactate synthase I/II/III large subunit: ilvB; acetolactate synthase I/III small subunit: D5F53_04275.
2) 2-(alpha-Hydroxyethyl)thiamine diphosphate + Enzyme N6-(lipoyl)lysine <=> [Dihydrolipoyllysine-residue acetyltransferase] S-acetyldihydrolipoyllysine + Thiamin diphosphate (R03270, EC 1.2.4.1). Catalysed by pyruvate dehydrogenase E1 component subunit alpha: pdhA; pyruvate dehydrogenase E1 component subunit beta: D5F53_17630.
3) [Dihydrolipoyllysine-residue acetyltransferase] S-acetyldihydrolipoyllysine => Acetyl-CoA + Enzyme N6-(dihydrolipoyl)lysine. Acetyl-CoA + Enzyme N6-(dihydrolipoyl)lysine <=> CoA + [Dihydrolipoyllysine-residue acetyltransferase] S-acetyldihydrolipoyllysine (R02569, EC 2.3.1.12). Catalysed by pyruvate dehydrogenase E2 component (dihydrolipoyllysine-residue acetyltransferase): D5F53_17625.
Alternative to steps 1-3: Pyruvate <=> Acetyl-CoA. Pyruvate + CoA + NAD+ <=> Acetyl-CoA + CO2 + NADH + H+ (R00209, EC 1.2.1.104). Catalysed by pyruvate dehydrogenase E1 component subunit alpha: pdhA; pyruvate dehydrogenase E1 component subunit beta: D5F53_17630; dihydrolipoyl dehydrogenase: lpdA; pyruvate dehydrogenase E2 component (dihydrolipoyllysine-residue acetyltransferase): D5F53_17625. Alternatively: 2 Reduced ferredoxin + Acetyl-CoA + CO2 + 2 H+ <=> 2 Oxidized ferredoxin + Pyruvate + CoA (R01196, EC 1.2.7.1). Catalysed by pyruvate ferredoxin oxidoreductase alpha subunit: D5F53_24495; pyruvate ferredoxin oxidoreductase gamma subunit: D5F53_24500.
4) Enzyme N6-(dihydrolipoyl)lysine <=> Enzyme N6-(lipoyl)lysine. Reaction R07618 (lpdA), as in step 6 of module M00009.

Phosphatidylethanolamine (PE) biosynthesis, PA => PS => PE (module M00093, complete in this genome):
1) Phosphatidate <=> CDP-diacylglycerol. CTP + Phosphatidate <=> Diphosphate + CDP-diacylglycerol (R01799, EC 2.7.7.41). Catalysed by phosphatidate cytidylyltransferase: D5F53_09490, D5F53_30735.
2) CDP-diacylglycerol <=> Phosphatidylserine. CDP-diacylglycerol + L-Serine <=> CMP + Phosphatidylserine (R01800, EC 2.7.8.8). Catalysed by CDP-diacylglycerol---serine O-phosphatidyltransferase: pssA (D5F53_01000).
3) Phosphatidylserine <=> Phosphatidylethanolamine. Phosphatidylserine <=> Phosphatidylethanolamine + CO2 (R02055, EC 4.1.1.65). Catalysed by phosphatidylserine decarboxylase: psd (D5F53_03000).

Arginine biosynthesis, ornithine => arginine (module M00844, complete in this genome):
1) Carbamoyl phosphate + L-Ornithine <=> L-Citrulline. Carbamoyl phosphate + L-Ornithine <=> Orthophosphate + L-Citrulline (R01398, EC 2.1.3.3). Catalysed by ornithine carbamoyltransferase: argF (D5F53_00625).
2) L-Citrulline + L-Aspartate <=> N-(L-Arginino)succinate. ATP + L-Citrulline + L-Aspartate <=> AMP + Diphosphate + N-(L-Arginino)succinate (R01954, EC 6.3.4.5). Catalysed by argininosuccinate synthase: D5F53_00630.
3) N-(L-Arginino)succinate <=> L-Arginine + Fumarate. N-(L-Arginino)succinate <=> Fumarate + L-Arginine (R01086, EC 4.3.2.1). Catalysed by argininosuccinate lyase: argH (D5F53_00635).

Staphylopine biosynthesis, L-histidine => staphylopine (module M00949, complete in this genome):
1) L-Histidine <=> D-Histidine (R12313, EC 5.1.1.24). Catalysed by histidine racemase: D5F53_15610.
2) D-Histidine <=> (2S)-2-Amino-4-{[(1R)-1-carboxy-2-(1H-imidazol-4-yl)ethyl]amino}butanoate. S-Adenosyl-L-methionine + D-Histidine <=> (2S)-2-Amino-4-{[(1R)-1-carboxy-2-(1H-imidazol-4-yl)ethyl]amino}butanoate + 5'-Methylthioadenosine (R12341, EC 2.5.1.152). Catalysed by histidine 2-aminobutanoyltransferase: D5F53_15605.
3) (2S)-2-Amino-4-{[(1R)-1-carboxy-2-(1H-imidazol-4-yl)ethyl]amino}butanoate <=> Staphylopine. Staphylopine + NADP+ + H2O <=> (2S)-2-Amino-4-{[(1R)-1-carboxy-2-(1H-imidazol-4-yl)ethyl]amino}butanoate + Pyruvate + NADPH + H+ (R12237, EC 1.5.1.52). Catalysed by staphylopine/pseudopaline/yersinopine dehydrogenase: D5F53_15600.

Cysteine biosynthesis, serine => cysteine (module M00021, complete in this genome):
1) L-Serine <=> O-Acetyl-L-serine. L-Serine + Acetyl-CoA <=> O-Acetyl-L-serine + CoA (R00586, EC 2.3.1.30). Catalysed by serine O-acetyltransferase: cysE (D5F53_01030).
2) O-Acetyl-L-serine + Hydrogen sulfide <=> L-Cysteine. O-Acetyl-L-serine + Hydrogen sulfide <=> L-Cysteine + Acetate (R00897, EC 2.5.1.47). Catalysed by cysteine synthase: cysK (D5F53_29630), cysK (D5F53_31590).

GABA biosynthesis, eukaryotes, putrescine => GABA (module M00135, complete in this genome):
1) Putrescine <=> N-Acetylputrescine. Reaction R01156. No gene is listed for this step.
2) N-Acetylputrescine <=> N4-Acetylaminobutanal. N-Acetylputrescine + H2O + Oxygen <=> N4-Acetylaminobutanal + Ammonia + Hydrogen peroxide (R04025, EC 1.4.3.4). Catalysed by monoamine oxidase: D5F53_26085.
3) N4-Acetylaminobutanal <=> 4-Acetamidobutanoate. N4-Acetylaminobutanal + NAD+ + H2O <=> 4-Acetamidobutanoate + NADH + H+ (R05050, EC 1.2.1.3). Catalysed by aldehyde dehydrogenase (NAD+): D5F53_02900.
4) 4-Acetamidobutanoate <=> 4-Aminobutanoate. Reaction R01987. No gene is listed for this step.

Phosphate acetyltransferase-acetate kinase pathway, acetyl-CoA => acetate (module M00579, complete in this genome):
1) Acetyl-CoA <=> Acetyl phosphate. Acetyl-CoA + Orthophosphate <=> CoA + Acetyl phosphate (R00230, EC 2.3.1.8). Catalysed by putative phosphotransacetylase: pduL (D5F53_09735).
2) Acetyl phosphate <=> Acetate. ATP + Acetate <=> ADP + Acetyl phosphate (R00315, EC 2.7.2.1). Catalysed by acetate kinase: D5F53_18415.

Tetrahydrofolate biosynthesis, GTP => THF (module M00126, partly present):
1) GTP <=> Formamidopyrimidine nucleoside triphosphate. Reaction R00428 (folE), as in step 1 of module M00988.
2) Formamidopyrimidine nucleoside triphosphate <=> 2,5-Diaminopyrimidine nucleoside triphosphate. Reaction R05046 (folE), as in step 2 of module M00988.
3) 2,5-Diaminopyrimidine nucleoside triphosphate <=> 2,5-Diamino-6-(5'-triphosphoryl-3',4'-trihydroxy-2'-oxopentyl)-amino-4-oxopyrimidine. Reaction R05048 (folE), as in step 3 of module M00988.
4) 2,5-Diamino-6-(5'-triphosphoryl-3',4'-trihydroxy-2'-oxopentyl)-amino-4-oxopyrimidine <=> 7,8-Dihydroneopterin 3'-triphosphate. Reaction R04639 (folE), as in step 4 of module M00988.
5) 7,8-Dihydroneopterin 3'-triphosphate <=> Dihydroneopterin phosphate. Reaction R04638. No gene is listed for this step.
6) Dihydroneopterin phosphate <=> 7,8-Dihydroneopterin. Reaction R04621. No gene is listed for this step.
7) 7,8-Dihydroneopterin <=> 6-(Hydroxymethyl)-7,8-dihydropterin. 7,8-Dihydroneopterin <=> Glycolaldehyde + 6-(Hydroxymethyl)-7,8-dihydropterin (R03504, EC 4.1.2.25). Catalysed by 7,8-dihydroneopterin aldolase/epimerase/oxygenase: folB (D5F53_29605).
8) 6-(Hydroxymethyl)-7,8-dihydropterin <=> 6-Hydroxymethyl-7,8-dihydropterin diphosphate. ATP + 6-(Hydroxymethyl)-7,8-dihydropterin <=> AMP + 6-Hydroxymethyl-7,8-dihydropterin diphosphate (R03503, EC 2.7.6.3). Catalysed by 2-amino-4-hydroxy-6-hydroxymethyldihydropteridine diphosphokinase: folK (D5F53_29600).
9) From the product of step 7: 6-(Hydroxymethyl)-7,8-dihydropterin <=> Dihydropteroate. 6-(Hydroxymethyl)-7,8-dihydropterin + 4-Aminobenzoate <=> Dihydropteroate + H2O (R03066, EC 2.5.1.15). Catalysed by dihydropteroate synthase: folP (D5F53_29610).
10) From the product of step 8: 6-Hydroxymethyl-7,8-dihydropterin diphosphate <=> Dihydropteroate. 6-Hydroxymethyl-7,8-dihydropterin diphosphate + 4-Aminobenzoate <=> Diphosphate + Dihydropteroate (R03067, EC 2.5.1.15). Catalysed by dihydropteroate synthase: folP.
11) Dihydropteroate <=> Dihydrofolate. ATP + Dihydropteroate + L-Glutamate <=> ADP + Orthophosphate + Dihydrofolate (R02237, EC 6.3.2.12, 6.3.2.17). Catalysed by dihydrofolate synthase / folylpolyglutamate synthase: D5F53_22085.
12) Dihydrofolate <=> Tetrahydrofolate. Tetrahydrofolate + NAD+ <=> Dihydrofolate + NADH + H+ (R00936, EC 1.5.1.3). Catalysed by dihydrofolate reductase: D5F53_17610. Alternatively: Tetrahydrofolate + NADP+ <=> Dihydrofolate + NADPH + H+ (R00939, EC 1.5.1.3). Catalysed by dihydrofolate reductase: D5F53_17610.

Pentose phosphate pathway (Pentose phosphate cycle) (module M00004, partly present):
1) beta-D-Glucose 6-phosphate <=> D-Glucono-1,5-lactone 6-phosphate. Reaction R02736 (D5F53_02535), as in step 1 of module M00006. Alternatively: Reaction R10907 (D5F53_02535), as in step 1 of module M00006.
2) D-Glucono-1,5-lactone 6-phosphate <=> 6-Phospho-D-gluconate. Reaction R02035 (D5F53_10180, D5F53_26335), as in step 2 of module M00006.
3) 6-Phospho-D-gluconate <=> D-Ribulose 5-phosphate. Reaction R01528 (D5F53_20145, gnd), as in step 3 of module M00006. Alternatively: Reaction R10221 (D5F53_20145, gnd), as in step 3 of module M00006.
4) D-Ribulose 5-phosphate <=> D-Xylulose 5-phosphate (R01529, EC 5.1.3.1). Catalysed by ribulose-phosphate 3-epimerase: D5F53_19880.
5) From the product of step 3: D-Ribulose 5-phosphate <=> D-Ribose 5-phosphate. D-Ribose 5-phosphate <=> D-Ribulose 5-phosphate (R01056, EC 5.3.1.6). Catalysed by ribose 5-phosphate isomerase A: rpiA (D5F53_08935); ribose 5-phosphate isomerase B: rpiB (D5F53_00255).
6) D-Ribose 5-phosphate + D-Xylulose 5-phosphate <=> Sedoheptulose 7-phosphate + D-Glyceraldehyde 3-phosphate. Sedoheptulose 7-phosphate + D-Glyceraldehyde 3-phosphate <=> D-Ribose 5-phosphate + D-Xylulose 5-phosphate (R01641, EC 2.2.1.1). Catalysed by transketolase: tkt (D5F53_03935).
7) Sedoheptulose 7-phosphate + D-Glyceraldehyde 3-phosphate <=> D-Erythrose 4-phosphate + D-Fructose 6-phosphate. Reaction R08575. No gene is listed for this step.
8) D-Erythrose 4-phosphate + D-Xylulose 5-phosphate <=> D-Fructose 6-phosphate + D-Glyceraldehyde 3-phosphate. D-Fructose 6-phosphate + D-Glyceraldehyde 3-phosphate <=> D-Erythrose 4-phosphate + D-Xylulose 5-phosphate (R01067, EC 2.2.1.1). Catalysed by transketolase: tkt.
9) D-Fructose 6-phosphate <=> alpha-D-Glucose 6-phosphate. Reaction R13199 (D5F53_03955), as in step 2 of module M00001.
10) alpha-D-Glucose 6-phosphate <=> beta-D-Glucose 6-phosphate (R02739, EC 5.3.1.9). Catalysed by glucose-6-phosphate isomerase: D5F53_03955.

Reductive pentose phosphate cycle (Calvin cycle) (module M00165, partly present):
1) CO2 + D-Ribulose 1,5-bisphosphate <=> 3-Phospho-D-glycerate. Reaction R00024. No gene is listed for this step.
2) 3-Phospho-D-glycerate <=> 3-Phospho-D-glyceroyl phosphate. Reaction R01512 (pgk), as in step 7 of module M00001.
3) 3-Phospho-D-glyceroyl phosphate <=> D-Glyceraldehyde 3-phosphate. Reaction R01061 (gap), as in step 6 of module M00001.
4) D-Glyceraldehyde 3-phosphate <=> Glycerone phosphate. Reaction R01015 (D5F53_28570), as in step 5 of module M00001.
5) D-Glyceraldehyde 3-phosphate + Glycerone phosphate <=> D-Fructose 1,6-bisphosphate. Reaction R01068 (D5F53_09820, fba), as in step 4 of module M00001.
6) D-Fructose 1,6-bisphosphate <=> D-Fructose 6-phosphate. D-Fructose 1,6-bisphosphate + H2O <=> D-Fructose 6-phosphate + Orthophosphate (R00762, EC 3.1.3.11). Catalysed by fructose-1,6-bisphosphatase II: glpX (D5F53_04685).
7) D-Fructose 6-phosphate + D-Glyceraldehyde 3-phosphate <=> D-Erythrose 4-phosphate + D-Xylulose 5-phosphate. Reaction R01067 (tkt), as in step 8 of module M00004.
8) D-Erythrose 4-phosphate + Glycerone phosphate <=> Sedoheptulose 1,7-bisphosphate. Sedoheptulose 1,7-bisphosphate <=> Glycerone phosphate + D-Erythrose 4-phosphate (R01829, EC 4.1.2.13). Catalysed by fructose-bisphosphate aldolase, class II: D5F53_09820, fba.
9) From the product of step 7: D-Erythrose 4-phosphate + D-Fructose 6-phosphate <=> Sedoheptulose 7-phosphate + D-Glyceraldehyde 3-phosphate. Reaction R08575. No gene is listed for this step.
10) From the product of step 8: Sedoheptulose 1,7-bisphosphate <=> Sedoheptulose 7-phosphate. Reaction R01845. No gene is listed for this step.
11) Sedoheptulose 7-phosphate + D-Glyceraldehyde 3-phosphate <=> D-Ribose 5-phosphate + D-Xylulose 5-phosphate. Reaction R01641 (tkt), as in step 6 of module M00004.
12) D-Ribose 5-phosphate <=> D-Ribulose 5-phosphate. Reaction R01056 (rpiA, rpiB), as in step 5 of module M00004.
13) From the product of step 11: D-Xylulose 5-phosphate <=> D-Ribulose 5-phosphate. Reaction R01529 (D5F53_19880), as in step 4 of module M00004.
14) D-Ribulose 5-phosphate <=> D-Ribulose 1,5-bisphosphate. Reaction R01523. No gene is listed for this step.
